One subsystem of bin_038 (David-Lee86/min-com-choc), a genome-scale metabolic model of an organism or community that the file does not name: 9 reactions and 3 genes.

reaction | equation | compartment | EC | gene rule | PMID
chorismate pyruvate-lyase (4-hydroxybenzoate-forming) | chorismate → 4-Hydroxybenzoate + pyruvate | cytosol | - | - | -
Hydroxybenzoate octaprenyltransferase | all-trans-octaprenyl diphosphate + 4-Hydroxybenzoate → 4-hydroxy-3-octaprenylbenzoate + diphosphate | cytosol | - | - | -
RXN-9277 | 4-hydroxy-3-octaprenylbenzoate + dioxygen + NADPH + H+ → 3,4-dihydroxy-5-all-trans-octaprenylbenzoate + H2O + NADP+ | cytosol | - | - | -
octaprenyldihydroxybenzoate methyltransferase | S-adenosyl-L-methionine + 3,4-dihydroxy-5-all-trans-octaprenylbenzoate → H+ + 3-methoxy-4-hydroxy-5-all-trans-octaprenylbenzoate + S-adenosyl-L-homocysteine | cytosol | - | bin_038_contig6_1688955_1689668_- | -
RXN-9283 | H+ + 3-methoxy-4-hydroxy-5-all-trans-octaprenylbenzoate → 2-methoxy-6-(all-trans-octaprenyl)phenol + CO2 | cytosol | - | - | -
2-octaprenyl-6-methoxyphenol hydroxylase | 2-methoxy-6-(all-trans-octaprenyl)phenol + dioxygen + NADPH + H+ → 2-methoxy-6-all trans-octaprenyl-1,4-benzoquinol + H2O + NADP+ | cytosol | - | bin_038_contig6_1817109_1818626_+ | -
2-Octaprenyl-6-methoxy-benzoquinol methylase | S-adenosyl-L-methionine + 2-methoxy-6-all trans-octaprenyl-1,4-benzoquinol → H+ + S-adenosyl-L-homocysteine + 6-methoxy-3-methyl-2-all-trans-octaprenyl-1,4-benzoquinol | cytosol | - | - | -
3-demethoxyubiquinol 3-hydroxylase | 6-methoxy-3-methyl-2-all-trans-octaprenyl-1,4-benzoquinol + dioxygen + a reduced two electron carrier → 3-demethylubiquinol-8 + H2O + an oxidized electron carrier | cytosol | - | bin_038_contig6_579642_580562_+ | -
3-Dimethylubiquinonol 3-methyltransferase | S-adenosyl-L-methionine + 3-demethylubiquinol-8 → H+ + ubiquinol-8 + S-adenosyl-L-homocysteine | cytosol | - | - | -

Genes: bin_038_contig6_1817109_1818626_+, bin_038_contig6_579642_580562_+, bin_038_contig6_1688955_1689668_-

Subsystem: ubiquinol-8 biosynthesis (eukaryotic)